One subsystem of Serinicoccus-marinus (paromita98/RECONSTRUCTION-OF-GENOME-SCALE-METABOLIC-MODEL), a genome-scale metabolic model of Serinicoccus marinus: 5 reactions and 3 genes.

reaction | equation | compartment | EC | gene rule | PMID
4-Oxalocrotonate carboxy-lyase | H+ + 4-Oxalocrotonate => CO2 + Oxopent-4-enoate | cytosol | 4.1.1.77 | - | -
2-Aminomuconate semialdehyde:NAD+ 6-oxidoreductase | H2O + NAD + 2-Aminomuconate semialdehyde <=> 3 H+ + NADH + o-Aminomuconate | cytosol | 1.2.1.32 | NZ_CP043808_1_1169361_1170830 or NZ_CP043808_1_118586_117198 or NZ_CP043808_1_1243224_1244651 | -
2-hydroxy-5-methyl-cis,cis-muconic semialdehyde:NAD+ 6-oxidoreductase | H2O + NAD + 2-Hydroxy-5-methyl-cis,cis-muconic semialdehyde <=> 2 H+ + NADH + 2-Hydroxy-5-methyl-cis,cis-muconate | cytosol | 1.2.1.32 | NZ_CP043808_1_1169361_1170830 or NZ_CP043808_1_118586_117198 or NZ_CP043808_1_1243224_1244651 | -
2-Oxo-5-methyl-cis-muconate carboxy-lyase | H+ + 2-Oxo-5-methyl-cis-muconate => CO2 + 2-Hydroxy-cis-hex-2,4-dienoate | cytosol | 4.1.1.77 | - | -
4-oxalocrotonate carboxy-lyase | H+ + (2Z)-5-oxohex-2-enedioate => CO2 + 2-keto-4-pentenoate | cytosol | 4.1.1.77 | - | -

Subsystem: 2-aminophenol degradation